One subsystem of SRR9205772.asm1 (Gibbons-Lab/2021_microbiome_course_data), a genome-scale metabolic model of an organism or community that the file does not name: 7 reactions and 7 genes.
The model file names no subsystems; reactions are grouped by the subsystem or pathway that their identifiers have in BiGG, VMH, KEGG or MetaCyc, so a group may be only a fragment of its pathway.

1. 1,3-propanediol dehydrogenase, EC 1.1.1.202
   3-Hydroxypropanal + H+ + NADH <=> 1,3-Propanediol + NAD+  (cytosol)
   Genes: k141_111_7

2. Isobutyryl-CoA mutase, EC 5.4.99.13
   Butanoyl-CoA <=> Isobutyryl-CoA  (cytosol)
   Genes: k141_121_59

3. Inositol 2-dehydrogenase, EC 1.1.1.18
   Myo-Inositol + NAD+ => 2-Inosose + H+ + NADH  (cytosol)

4. 3-oxoacid CoA-transferase (Succinyl-CoA: acetoacetate), EC 2.8.3.5
   Acetoacetate + Succinyl-CoA <=> Acetoacetyl-CoA + Succinate  (cytosol)
   Genes: k141_31_120

5. Fumarate reductase / succinate dehydrogenase (irreversible) (periplasmic, membrane potential dissipating)
   2 H+ [periplasm] + Menaquinone 8 [cytosol] + Succinate [cytosol] => Fumarate [cytosol] + 2 H+ [cytosol] + Menaquinol 8 [cytosol]
   Genes: k141_80_106 and k141_80_107 and k141_80_108

6. Pyruvate,phosphate dikinase., EC 2.7.9.1
   ATP + Phosphate + Pyruvate => AMP + H+ + Phosphoenolpyruvate + Diphosphate  (cytosol)
   Genes: k141_75_104

7. Vinylacetyl-CoA Delta-isomerase, EC 5.3.3.3
   Vinylacetyl-CoA <=> Crotonoyl-CoA  (cytosol)

Genes: k141_111_7, k141_80_106, k141_80_107, k141_80_108, k141_121_59, k141_31_120, k141_75_104

Subsystem: Central Metabolism